Organism: Caenorhabditis elegans
Category: Metabolic

Summary
A triglyceride (TG, triacylglycerol, TAG, or triacylglyceride) is an ester derived from glycerol and three fatty acids. Triglycerides are the main constituents of body fat in humans and other animals, as well as vegetable fat (Wikipedia). De novo biosynthesis of triglycerides is also known as the phosphatidic acid pathway. All membrane-localized enzymes are coloured dark green in the image. First, dihydroxyacetone phosphate (or glycerone phosphate) from glycolysis is used by the cytoplasmic enzyme glycerol-3-phosphate dehydrogenase [NAD(+)] to synthesize sn-glycerol 3-phosphate. Second, the mitochondrial outer membrane enzyme glycerol-3-phosphate acyltransferase esterifies an acyl-group to the sn-1 position of sn-glycerol 3-phosphate to form 1-acyl-sn-glycerol 3-phosphate (lysophosphatidic acid or LPA). The next three steps are localized to the endoplasmic reticulum membrane. The enzyme 1-acyl-sn-glycerol-3-phosphate acyltransferase converts LPA into phosphatidic acid (1,2-diacyl-sn-glycerol 3-phosphate) by esterifying an acyl-group to the sn-2 position of the glycerol backbone. Next, phosphatidate phosphatase catalyzes the conversion of phosphatidic acid into diacylglycerol. Last, the enzyme diacylglycerol O-acyltransferase synthesizes triacylglycerol from diacylglycerol and a fatty acyl-CoA.

Reactions and transport
1. NADH + Dihydroxyacetone phosphate + Hydrogen Ion => NAD + Glycerol 3-phosphate; enzyme: Glycerol-3-phosphate dehydrogenase [NAD(+)], cytoplasmic (gpdh-2)
2. Linoleoyl-CoA + Glycerol 3-phosphate => Coenzyme A + LPA(18:2(9Z,12Z)/0:0); enzyme: Probable glycerol-3-phosphate acyltransferase, mitochondrial (acl-6)
3. Transport: LPA(18:2(9Z,12Z)/0:0) [Mitochondrial Outer Membrane] => LPA(18:2(9Z,12Z)/0:0) [Endoplasmic Reticulum Membrane]
4. Arachidonyl-CoA + LPA(18:2(9Z,12Z)/0:0) => Coenzyme A + PA(18:2(9Z,12Z)/20:4(5Z,8Z,11Z,14Z)); enzyme: Putative 1-acyl-sn-glycerol-3-phosphate acyltransferase acl-1 (acl-1)
5. Water + PA(18:2(9Z,12Z)/20:4(5Z,8Z,11Z,14Z)) => DG(18:2(9Z,12Z)/20:4(5Z,8Z,11Z,14Z)/0:0) + Phosphate; enzyme: LiPIN (Mammalian lipodystrophy associated) homolog (lpin-1)
6. Eicosapentaenoyl-CoA + DG(18:2(9Z,12Z)/20:4(5Z,8Z,11Z,14Z)/0:0) => Coenzyme A + TG(18:2(9Z,12Z)/20:4(5Z,8Z,11Z,14Z)/20:5(5Z,8Z,11Z,14Z,17Z)); enzyme: O-acyltransferase (mboa-2)

Linked pathways
Glycolysis via Dihydroxyacetone phosphate

Proteins
Probable glycerol-3-phosphate dehydrogenase 2 (gpdh-2, P34517); O-acyltransferase (mboa-2, Q9NCE1); LiPIN (Mammalian lipodystrophy associated) homolog (lpin-1, Q9XXT5); Putative 1-acyl-sn-glycerol-3-phosphate acyltransferase acl-1 (acl-1, Q93841); Probable glycerol-3-phosphate acyltransferase, mitochondrial (acl-6, Q22949)

Metabolites
Arachidonyl-CoA; Coenzyme A; DG(18:2(9Z,12Z)/20:4(5Z,8Z,11Z,14Z)/0:0); Dihydroxyacetone phosphate; Eicosapentaenoyl-CoA; Glycerol 3-phosphate; Hydrogen Ion; LPA(18:2(9Z,12Z)/0:0); Linoleoyl-CoA; NAD; NADH; PA(18:2(9Z,12Z)/20:4(5Z,8Z,11Z,14Z)); Phosphate; TG(18:2(9Z,12Z)/20:4(5Z,8Z,11Z,14Z)/20:5(5Z,8Z,11Z,14Z,17Z)); Water

Pathway: De Novo Triacylglycerol Biosynthesis TG(18:2(9Z,12Z)/20:4(5Z,8Z,11Z,14Z)/20:5(5Z,8Z,11Z,14Z,17Z)) (SMP0086280, PW087299)